output (mishakula-group/BioEMMA_article): CDP-6-deoxy-D-gulose biosynthesis
Organism: an organism or community that the file does not name
5 reactions and 2 genes.

1. alpha-D-Glucose 1-phosphate 1,6-phosphomutase (rxn00704_c0), EC 5.4.2.2, 2.7.5.1
   Glucose-1-phosphate <-> D-glucose-6-phosphate  (cytosol)
   Genes: GJPNBCKF_03306

2. D-Ribose 1,5-phosphomutase (rxn00778_c0), EC 5.4.2.7, 2.7.5.6
   Ribose 1-phosphate <-> ribose-5-phosphate  (cytosol)
   Genes: GJPNBCKF_02295 or GJPNBCKF_03306

3. alpha-D-Hexose 1-phosphate 1,6-phosphomutase (rxn02379_c0), EC 5.4.2.2, 2.7.5.1
   alpha-D-Hexose 1-phosphate <-> alpha-D-Hexose 6-phosphate  (cytosol)
   Genes: GJPNBCKF_03306

4. alpha-D-glucose 1,6-phosphomutase (rxn12204_c0), EC 5.4.2.2, 2.7.5.1
   Glucose-1-phosphate <-> beta-D-Glucose 6-phosphate  (cytosol)
   Genes: GJPNBCKF_03306

5. D-Ribose 1,5-phosphomutase (rxn15115_c0), EC 5.4.2.7, 2.7.5.6
   Ribose 1-phosphate <-> alpha-D-Ribose 5-phosphate  (cytosol)
   Genes: GJPNBCKF_02295 or GJPNBCKF_03306